One subsystem of haeplu (asaldivar93/haematococcus_lacustris), a genome-scale metabolic model of an organism or community that the file does not name: 12 reactions and 2 genes.

reaction | equation | compartment | EC | gene rule | PMID
beta-carotene 15,15'-monooxygenase | beta-Carotene + O2 => 2 all-trans-Retinal | chloroplast | 1.13.11.63, 1.14.99.36 | KAL6761718.1 | -
acetyl-CoA:retinol O-acyltransferase | Acetyl-CoA + all-trans-Retinol => CoA + all-trans-Retinyl acetate | chloroplast | - | - | -
all-trans-retinyl ester isomerohydrolase (acetate-utilizing) | H2O + all-trans-Retinyl acetate => Acetate + H+ + 11-cis-Retinol | chloroplast | - | KAL6761718.1 | -
palmitoyl-CoA:retinol O-acyltransferase (cis-retinol) | Palmitoyl-CoA (n-C16:0CoA) + 11-cis-Retinol => CoA + 11-cis-Retinyl palmitate | chloroplast | 2.3.1.76 | - | -
retinol saturase | H+ + NADPH + all-trans-Retinol => NADP+ + all-trans-13,14-Dihydroretinol | chloroplast | - | KAL6760778.1 | -
palmitoyl-CoA:retinol O-acyltransferase (trans-retinol) | Palmitoyl-CoA (n-C16:0CoA) + all-trans-Retinol => CoA + all-trans-Retinyl palmitate | chloroplast | 2.3.1.76 | - | -
all-trans-retinyl ester isomerohydrolase (palmitate-utilizing) | H2O + all-trans-Retinyl palmitate => H+ + Hexadecanoate (n-C16:0) + 11-cis-Retinol | chloroplast | - | KAL6761718.1 | -
rhodopsin retinyltransferase (spontaneous) | 11-cis-Retinal => Rhodopsin | chloroplast | - | - | -
rhodopsin photoisomerase (spontaneous, light-requiring) | Rhodopsin + 1.6 Photon (451 to 526 nm, blue/green) => Bathorhodopsin | chloroplast | - | - | -
bathorhodopsin isomerase (spontaneous) | Bathorhodopsin => Lumirhodopsin | chloroplast | - | - | -
lumirhodopsin isomerase (spontaneous) | Lumirhodopsin => Metarhodopsin | chloroplast | - | - | -
metarhodopsin hydrolase (spontaneous) | Metarhodopsin => all-trans-Retinal | chloroplast | - | - | -

Genes: KAL6761718.1, KAL6760778.1

Subsystem: G_Retinol metabolism